Pentose phosphate pathway in Zea mays
Subsystem of v1 (niazchebuet/mazie_CH), a genome-scale metabolic model of Zea mays. It holds 53 reactions and 31 genes.
The model file names no subsystems; reactions are grouped by the subsystem or pathway that their identifiers have in BiGG, VMH, KEGG or MetaCyc, so a group may be only a fragment of its pathway.

reaction | equation | compartment | EC | gene rule | PMID
R00305[c]: D-glucose acceptor 1-oxidoreductase | Alpha-Glucose + Acceptor ⇌ Donor-H2 + D-Glucono-1,5-Lactone |  Bundle sheath cytosol | - | LOC100382402 [GRMZM2G434500] | -
R01519[c]: D-Glucono-1,5-lactone lactonohydrolase | H2O + D-Glucono-1,5-Lactone → D-Gluconic Acid |  Bundle sheath cytosol | - | - | -
R01737[c]: ATP D-Gluconate 6-phosphotransferase | ATP + D-Gluconic Acid → ADP + 6-Phospho-D-Gluconate |  Bundle sheath cytosol | - | LOC100382228 [GRMZM2G300258] | -
R01528[c]: 6-phospho-D-gluconate NADP+ 2-oxidoreductase (decarboxylating) | NADP + 6-Phospho-D-Gluconate → D-Ribulose 5-Phosphate + CO2 + H+ + NADPH |  Bundle sheath cytosol | - | LOC541699 [GRMZM2G145715] or LOC541700 [GRMZM2G127798] or LOC103631437 [GRMZM2G002656] or LOC100277777 [GRMZM2G413647] or AC209860.3_FGP004 or GRMZM2G398473 or LOC541700 [pgd2] or LOC100280420 [GRMZM2G431708] or LOC100280420 [GRMZM2G074454] or LOC100283587 [GRMZM2G014813] or LOC100856973 [GRMZM2G440208] or LOC100282207 [GRMZM2G153984] or LOC606449 [GRMZM2G068665] or pdh1 or GRMZM2G006620 or LOC100277507 [GRMZM5G818186] or LOC103651518 [GRMZM5G848696] | -
R01056[c]: D-ribose-5-phosphate aldose-ketose-isomerase | D-Ribose 5-Phosphate ⇌ D-Ribulose 5-Phosphate |  Bundle sheath cytosol | - | LOC100285676 [GRMZM2G104070] | -
R01529[c]: D-Ribulose-5-phosphate 3-epimerase | D-Ribulose 5-Phosphate ⇌ D-Xylulose 5-Phosphate |  Bundle sheath cytosol | - | LOC100274365 [GRMZM2G026807] | -
R01621[c]: D-Xylulose 5-phosphate D-glyceraldehyde-3-phosphate-lyase (adding phosphate  acetyl-phosphate-forming) | Orthophosphate + D-Xylulose 5-Phosphate → H2O + Acetyl Phosphate + D-Glyceraldehyde 3-Phosphate |  Bundle sheath cytosol | - | NP_001146679 | -
R01641[c]: Sedoheptulose-7-phosphate D-glyceraldehyde-3-phosphate glycolaldehyde transferase | D-Glyceraldehyde 3-Phosphate + D-Sedoheptulose-7-P ⇌ D-Ribose 5-Phosphate + D-Xylulose 5-Phosphate |  Bundle sheath cytosol | - | LOC100279513 [GRMZM2G033208] | -
R00305[d]: D-glucose acceptor 1-oxidoreductase | Alpha-Glucose + Acceptor ⇌ Donor-H2 + D-Glucono-1,5-Lactone |  Mesophyll cytosol | - | LOC100382402 [GRMZM2G434500] | -
R01519[d]: D-Glucono-1,5-lactone lactonohydrolase | H2O + D-Glucono-1,5-Lactone → D-Gluconic Acid |  Mesophyll cytosol | - | - | -
R01737[d]: ATP D-Gluconate 6-phosphotransferase | ATP + D-Gluconic Acid → ADP + 6-Phospho-D-Gluconate |  Mesophyll cytosol | - | LOC100382228 [GRMZM2G300258] | -
R01528[d]: 6-phospho-D-gluconate NADP+ 2-oxidoreductase (decarboxylating) | NADP + 6-Phospho-D-Gluconate → D-Ribulose 5-Phosphate + CO2 + H+ + NADPH |  Mesophyll cytosol | - | LOC541699 [GRMZM2G145715] or LOC541700 [GRMZM2G127798] or LOC103631437 [GRMZM2G002656] or LOC100277777 [GRMZM2G413647] or AC209860.3_FGP004 or GRMZM2G398473 or LOC541700 [pgd2] or LOC100280420 [GRMZM2G431708] or LOC100280420 [GRMZM2G074454] or LOC100283587 [GRMZM2G014813] or LOC100856973 [GRMZM2G440208] or LOC100282207 [GRMZM2G153984] or LOC606449 [GRMZM2G068665] or pdh1 or GRMZM2G006620 or LOC100277507 [GRMZM5G818186] or LOC103651518 [GRMZM5G848696] | -
R01056[d]: D-ribose-5-phosphate aldose-ketose-isomerase | D-Ribose 5-Phosphate ⇌ D-Ribulose 5-Phosphate |  Mesophyll cytosol | - | LOC100285676 [GRMZM2G104070] | -
R01529[d]: D-Ribulose-5-phosphate 3-epimerase | D-Ribulose 5-Phosphate ⇌ D-Xylulose 5-Phosphate |  Mesophyll cytosol | - | LOC100274365 [GRMZM2G026807] | -
R01621[d]: D-Xylulose 5-phosphate D-glyceraldehyde-3-phosphate-lyase (adding phosphate  acetyl-phosphate-forming) | Orthophosphate + D-Xylulose 5-Phosphate → H2O + Acetyl Phosphate + D-Glyceraldehyde 3-Phosphate |  Mesophyll cytosol | - | NP_001146679 | -
R01641[d]: Sedoheptulose-7-phosphate D-glyceraldehyde-3-phosphate glycolaldehyde transferase | D-Glyceraldehyde 3-Phosphate + D-Sedoheptulose-7-P ⇌ D-Ribose 5-Phosphate + D-Xylulose 5-Phosphate |  Mesophyll cytosol | - | LOC100279513 [GRMZM2G033208] | -
R01049[d]: ATP D-ribose-5-phosphate diphosphotransferase | ATP + D-Ribose 5-Phosphate → AMP + 5-Phospho-Alpha-D-Ribose 1-Diphosphate |  Mesophyll cytosol | - | LOC100272744 [GRMZM2G038791] | -
R00305[q]: D-glucose acceptor 1-oxidoreductase | Alpha-Glucose + Acceptor ⇌ Donor-H2 + D-Glucono-1,5-Lactone |  Mesophyll plastid | - | LOC100382402 [GRMZM2G434500] | -
R01520[q]: beta-D-Glucose NAD+ 1-oxoreductase | NAD + Beta-D-Glucose ⇌ NADH + H+ + D-Glucono-1,5-Lactone |  Mesophyll plastid | - | LOC100279290 [GRMZM2G177077] | -
R01051[p]: ATP D-ribose 5-phosphotransferase | ATP + D-Ribose ⇌ ADP + D-Ribose 5-Phosphate |  Bundle sheath plastid | - | LOC100283183 [GRMZM2G007630] | -
R01049[p]: ATP D-ribose-5-phosphate diphosphotransferase | ATP + D-Ribose 5-Phosphate → AMP + 5-Phospho-Alpha-D-Ribose 1-Diphosphate |  Bundle sheath plastid | - | LOC100272744 [GRMZM2G038791] | -
R01056[p]: D-ribose-5-phosphate aldose-ketose-isomerase | D-Ribose 5-Phosphate ⇌ D-Ribulose 5-Phosphate |  Bundle sheath plastid | - | LOC100285676 [GRMZM2G104070] | -
R01529[p]: D-Ribulose-5-phosphate 3-epimerase | D-Ribulose 5-Phosphate ⇌ D-Xylulose 5-Phosphate |  Bundle sheath plastid | - | LOC100274365 [GRMZM2G026807] | -
R01621[p]: D-Xylulose 5-phosphate D-glyceraldehyde-3-phosphate-lyase (adding phosphate  acetyl-phosphate-forming) | Orthophosphate + D-Xylulose 5-Phosphate → H2O + Acetyl Phosphate + D-Glyceraldehyde 3-Phosphate |  Bundle sheath plastid | - | NP_001146679 | -
R01641[p]: Sedoheptulose-7-phosphate D-glyceraldehyde-3-phosphate glycolaldehyde transferase | D-Glyceraldehyde 3-Phosphate + D-Sedoheptulose-7-P ⇌ D-Ribose 5-Phosphate + D-Xylulose 5-Phosphate |  Bundle sheath plastid | - | LOC100279513 [GRMZM2G033208] | -
R01057[p]: D-Ribose 1,5-phosphomutase | Alpha-D-Ribose 1-Phosphate ⇌ D-Ribose 5-Phosphate |  Bundle sheath plastid | - | - | -
R08575[p]: sedoheptulose-7-phosphate D-glyceraldehyde-3-phosphate glyceronetransferase | D-Glyceraldehyde 3-Phosphate + D-Sedoheptulose-7-P ⇌ D-Fructose 6-Phosphate + D-Erythrose 4-Phosphate |  Bundle sheath plastid | - | GRMZM2G052989 or LOC100284080 [GRMZM2G134256] or LOC100192890 [GRMZM2G139550] or LOC100284080 [GRMZM2G134256] or GRMZM5G828312 or LOC100192890 [GRMZM2G139550] or GRMZM5G828312 | -
R01051[q]: ATP D-ribose 5-phosphotransferase | ATP + D-Ribose ⇌ ADP + D-Ribose 5-Phosphate |  Mesophyll plastid | - | LOC100283183 [GRMZM2G007630] | -
R01049[q]: ATP D-ribose-5-phosphate diphosphotransferase | ATP + D-Ribose 5-Phosphate → AMP + 5-Phospho-Alpha-D-Ribose 1-Diphosphate |  Mesophyll plastid | - | LOC100272744 [GRMZM2G038791] | -
R01056[q]: D-ribose-5-phosphate aldose-ketose-isomerase | D-Ribose 5-Phosphate ⇌ D-Ribulose 5-Phosphate |  Mesophyll plastid | - | LOC100285676 [GRMZM2G104070] | -
R01529[q]: D-Ribulose-5-phosphate 3-epimerase | D-Ribulose 5-Phosphate ⇌ D-Xylulose 5-Phosphate |  Mesophyll plastid | - | LOC100274365 [GRMZM2G026807] | -
R01621[q]: D-Xylulose 5-phosphate D-glyceraldehyde-3-phosphate-lyase (adding phosphate  acetyl-phosphate-forming) | Orthophosphate + D-Xylulose 5-Phosphate → H2O + Acetyl Phosphate + D-Glyceraldehyde 3-Phosphate |  Mesophyll plastid | - | NP_001146679 | -
R01641[q]: Sedoheptulose-7-phosphate D-glyceraldehyde-3-phosphate glycolaldehyde transferase | D-Glyceraldehyde 3-Phosphate + D-Sedoheptulose-7-P ⇌ D-Ribose 5-Phosphate + D-Xylulose 5-Phosphate |  Mesophyll plastid | - | LOC100279513 [GRMZM2G033208] | -
R01057[q]: D-Ribose 1,5-phosphomutase | Alpha-D-Ribose 1-Phosphate ⇌ D-Ribose 5-Phosphate |  Mesophyll plastid | - | - | -
R08575[q]: sedoheptulose-7-phosphate D-glyceraldehyde-3-phosphate glyceronetransferase | D-Glyceraldehyde 3-Phosphate + D-Sedoheptulose-7-P ⇌ D-Fructose 6-Phosphate + D-Erythrose 4-Phosphate |  Mesophyll plastid | - | GRMZM2G052989 or LOC100284080 [GRMZM2G134256] or LOC100192890 [GRMZM2G139550] or LOC100284080 [GRMZM2G134256] or GRMZM5G828312 or LOC100192890 [GRMZM2G139550] or GRMZM5G828312 | -
R01520[p]: beta-D-Glucose NAD+ 1-oxoreductase | NAD + Beta-D-Glucose ⇌ H+ + NADH + D-Glucono-1,5-Lactone |  Bundle sheath plastid | - | LOC100279290 [GRMZM2G177077] | -
R00305[p]: D-glucose acceptor 1-oxidoreductase | Donor-H2 + D-Glucono-1,5-Lactone → Alpha-Glucose + Acceptor |  Bundle sheath plastid | - | LOC100382402 [GRMZM2G434500] | -
R01528[m]: 6-phospho-D-gluconate NADP+ 2-oxidoreductase (decarboxylating) | NADP + 6-Phospho-D-Gluconate → H+ + CO2 + NADPH + D-Ribulose 5-Phosphate |  Bundle sheath mitochondria | - | LOC541699 [GRMZM2G145715] or LOC541700 [GRMZM2G127798] or LOC103631437 [GRMZM2G002656] or LOC100277777 [GRMZM2G413647] or AC209860.3_FGP004 or GRMZM2G398473 or LOC541700 [pgd2] or LOC100280420 [GRMZM2G431708] or LOC100280420 [GRMZM2G074454] or LOC100283587 [GRMZM2G014813] or LOC100856973 [GRMZM2G440208] or LOC100282207 [GRMZM2G153984] or LOC606449 [GRMZM2G068665] or pdh1 or GRMZM2G006620 or LOC100277507 [GRMZM5G818186] or LOC103651518 [GRMZM5G848696] | -
R01528[n]: 6-phospho-D-gluconate NADP+ 2-oxidoreductase (decarboxylating) | NADP + 6-Phospho-D-Gluconate → H+ + CO2 + NADPH + D-Ribulose 5-Phosphate |  Mesophyll mitochondria | - | LOC541699 [GRMZM2G145715] or LOC541700 [GRMZM2G127798] or LOC103631437 [GRMZM2G002656] or LOC100277777 [GRMZM2G413647] or AC209860.3_FGP004 or GRMZM2G398473 or LOC541700 [pgd2] or LOC100280420 [GRMZM2G431708] or LOC100280420 [GRMZM2G074454] or LOC100283587 [GRMZM2G014813] or LOC100856973 [GRMZM2G440208] or LOC100282207 [GRMZM2G153984] or LOC606449 [GRMZM2G068665] or pdh1 or GRMZM2G006620 or LOC100277507 [GRMZM5G818186] or LOC103651518 [GRMZM5G848696] | -
R02736[c]: beta-D-Glucose-6-phosphate NADP+ 1-oxoreductase | NADP + Beta-D-Glucose 6-Phosphate → H+ + NADPH + D-6-P-Glucono-Delta-Lactone |  Bundle sheath cytosol | - | LOC100383421 [GRMZM2G031107] | -
R02736[p]: beta-D-Glucose-6-phosphate NADP+ 1-oxoreductase | NADP + Beta-D-Glucose 6-Phosphate → H+ + NADPH + D-6-P-Glucono-Delta-Lactone |  Bundle sheath plastid | - | LOC100383421 [GRMZM2G031107] | -
R02035[p]: 6-Phospho-D-glucono-1,5-lactone lactonohydrolase | H2O + D-6-P-Glucono-Delta-Lactone → 6-Phospho-D-Gluconate |  Bundle sheath plastid | - | LOC100285062 [GRMZM2G136918] or LOC100285843 [GRMZM2G148769] | -
R01528[p]: 6-phospho-D-gluconate NADP+ 2-oxidoreductase (decarboxylating) | NADP + 6-Phospho-D-Gluconate → H+ + NADPH + CO2 + D-Ribulose 5-Phosphate |  Bundle sheath plastid | - | LOC541699 [GRMZM2G145715] or LOC541700 [GRMZM2G127798] or LOC103631437 [GRMZM2G002656] or LOC100277777 [GRMZM2G413647] or AC209860.3_FGP004 or GRMZM2G398473 or LOC541700 [pgd2] or LOC100280420 [GRMZM2G431708] or LOC100280420 [GRMZM2G074454] or LOC100283587 [GRMZM2G014813] or LOC100856973 [GRMZM2G440208] or LOC100282207 [GRMZM2G153984] or LOC606449 [GRMZM2G068665] or pdh1 or GRMZM2G006620 or LOC100277507 [GRMZM5G818186] or LOC103651518 [GRMZM5G848696] | -
R02736[d]: beta-D-Glucose-6-phosphate NADP+ 1-oxoreductase | NADP + Beta-D-Glucose 6-Phosphate → H+ + NADPH + D-6-P-Glucono-Delta-Lactone |  Mesophyll cytosol | - | LOC100383421 [GRMZM2G031107] | -
R02736[q]: beta-D-Glucose-6-phosphate NADP+ 1-oxoreductase | NADP + Beta-D-Glucose 6-Phosphate → H+ + NADPH + D-6-P-Glucono-Delta-Lactone |  Mesophyll plastid | - | LOC100383421 [GRMZM2G031107] | -
R02035[q]: 6-Phospho-D-glucono-1,5-lactone lactonohydrolase | H2O + D-6-P-Glucono-Delta-Lactone → 6-Phospho-D-Gluconate |  Mesophyll plastid | - | LOC100285062 [GRMZM2G136918] or LOC100285843 [GRMZM2G148769] | -
R01528[q]: 6-phospho-D-gluconate NADP+ 2-oxidoreductase (decarboxylating) | NADP + 6-Phospho-D-Gluconate → CO2 + H+ + NADPH + D-Ribulose 5-Phosphate |  Mesophyll plastid | - | LOC541699 [GRMZM2G145715] or LOC541700 [GRMZM2G127798] or LOC103631437 [GRMZM2G002656] or LOC100277777 [GRMZM2G413647] or AC209860.3_FGP004 or GRMZM2G398473 or LOC541700 [pgd2] or LOC100280420 [GRMZM2G431708] or LOC100280420 [GRMZM2G074454] or LOC100283587 [GRMZM2G014813] or LOC100856973 [GRMZM2G440208] or LOC100282207 [GRMZM2G153984] or LOC606449 [GRMZM2G068665] or pdh1 or GRMZM2G006620 or LOC100277507 [GRMZM5G818186] or LOC103651518 [GRMZM5G848696] | -
R02749[p]: 2-deoxy-D-ribose 1-phosphate 1,5-phosphomutase | 2-Deoxy-D-Ribose 1-Phosphate ⇌ 2-Deoxy-D-Ribose 5-Phosphate |  Bundle sheath plastid | - | - | -
R02750[p]: Deoxyribokinase | ADP + 2-Deoxy-D-Ribose 5-Phosphate ⇌ ATP + Deoxyribose |  Bundle sheath plastid | - | LOC100283183 [GRMZM2G007630] | -
R02749[q]: 2-deoxy-D-ribose 1-phosphate 1,5-phosphomutase | 2-Deoxy-D-Ribose 1-Phosphate ⇌ 2-Deoxy-D-Ribose 5-Phosphate |  Mesophyll plastid | - | - | -
R02750[q]: Deoxyribokinase | ADP + 2-Deoxy-D-Ribose 5-Phosphate ⇌ ATP + Deoxyribose |  Mesophyll plastid | - | LOC100283183 [GRMZM2G007630] | -
R06837[p]: Ribose 1-phosphokinase | Alpha-D-Ribose 1-Phosphate ⇌ D-Ribose 1,5-Bisphosphate |  Bundle sheath plastid | - | - | -
R06837[q]: Ribose 1-phosphokinase | Alpha-D-Ribose 1-Phosphate ⇌ D-Ribose 1,5-Bisphosphate |  Mesophyll plastid | - | - | -

Genes: LOC100382402, LOC100272744, LOC100283183, LOC100285676, LOC100279290, LOC541699, LOC541700, LOC103631437, LOC100277777, AC209860.3_FGP004, GRMZM2G398473, LOC100280420, LOC100283587, LOC100856973, LOC100282207, LOC606449, pdh1, GRMZM2G006620, LOC100277507, LOC103651518, LOC100274365, NP_001146679, LOC100279513, LOC100382228, LOC100285062, LOC100285843, LOC100383421, GRMZM2G052989, LOC100284080, LOC100192890, GRMZM5G828312